A KEGG organism pathway
Organism: Flavobacterium album (Prokaryotes > Bacteria > Bacteroidota > Flavobacterium) (part 5 of 5)
Genes are placed on KEGG's reference pathway by orthology. The organism may not use every step.

## Further reactions
- UDP-glucose <=> alpha,alpha'-Trehalose 6-phosphate. UDP-glucose + alpha-D-Glucose 6-phosphate <=> UDP + alpha,alpha'-Trehalose 6-phosphate (R02737, EC 2.4.1.15). Catalysed by trehalose 6-phosphate synthase/phosphatase: HYN59_16195.
- alpha,alpha'-Trehalose 6-phosphate <=> alpha,alpha-Trehalose. alpha,alpha'-Trehalose 6-phosphate + H2O <=> alpha,alpha-Trehalose + Orthophosphate (R02778, EC 3.1.3.12). Catalysed by trehalose 6-phosphate synthase/phosphatase: HYN59_16195.
- Cellobiose <=> D-Glucose. Cellobiose + H2O <=> 2 D-Glucose (R00306, EC 3.2.1.21). Catalysed by beta-glucosidase: HYN59_08495, HYN59_11880, HYN59_16025, HYN59_16630; beta-glucosidase: HYN59_05795.
- Cellulose <=> Cellodextrin. Cellulose + H2O <=> Cellulose + Cellodextrin (R11307, EC 3.2.1.4). Catalysed by endoglucanase: HYN59_00930, HYN59_05905, HYN59_10320.
- Cellodextrin <=> Cellobiose. Cellodextrin + (n-2) H2O <=> (n-2) D-Glucose + Cellobiose (R02887, EC 3.2.1.21). Catalysed by beta-glucosidase: HYN59_08495, HYN59_11880, HYN59_16025, HYN59_16630; beta-glucosidase: HYN59_05795.
- Cellodextrin <=> Cellobiose (R11308, EC 3.2.1.4). Catalysed by endoglucanase: HYN59_00930, HYN59_05905, HYN59_10320.
- beta-D-Glucoside <=> D-Glucose. beta-D-Glucoside + H2O <=> D-Glucose + ROH (R03527, EC 3.2.1.21). Catalysed by beta-glucosidase: HYN59_08495, HYN59_11880, HYN59_16025, HYN59_16630; beta-glucosidase: HYN59_05795.
- 3-Indoleacetonitrile <=> Indole-3-acetate. 3-Indoleacetonitrile + 2 H2O <=> Indole-3-acetate + Ammonia (R03093, EC 3.5.5.1). Catalysed by nitrilase: HYN59_11910.
- 4-Hydroxybenzoyl-CoA <=> 4-Hydroxybenzoate. 4-Hydroxybenzoyl-CoA + H2O <=> 4-Hydroxybenzoate + CoA (R01301, EC 3.1.2.23). Catalysed by 4-hydroxybenzoyl-CoA thioesterase: HYN59_11915.
- L-Formylkynurenine <=> Formylanthranilate. L-Formylkynurenine + H2O <=> Formylanthranilate + L-Alanine (R03936, EC 3.7.1.3). Catalysed by kynureninase: kynU.
- Anthranilate <=> L-Kynurenine. L-Kynurenine + H2O <=> Anthranilate + L-Alanine (R00987, EC 3.7.1.3). Catalysed by kynureninase: kynU.
- 3-Hydroxyanthranilate <=> Cinnavalininate. 2 3-Hydroxyanthranilate + 4 Oxygen <=> Cinnavalininate + 2 Superoxide + 2 Hydrogen peroxide + 2 H+ (R02670, EC 1.11.1.6). Catalysed by catalase: katE (HYN59_16315).
- Nicotinate D-ribonucleotide <=> Nicotinate D-ribonucleoside. Nicotinate D-ribonucleotide + H2O <=> Nicotinate D-ribonucleoside + Orthophosphate (R03346, EC 3.1.3.5). Catalysed by 5'-nucleotidase: HYN59_11125; 5'/3'-nucleotidase: HYN59_07400.
- Nicotinate D-ribonucleoside <=> Nicotinate. Nicotinate D-ribonucleoside + Orthophosphate <=> Nicotinate + alpha-D-Ribose 1-phosphate + H+ (R02295, EC 2.4.2.1). Catalysed by purine-nucleoside phosphorylase: HYN59_00265.
- NAD+ <=> NADP+. ATP + NAD+ <=> ADP + NADP+ (R00104, EC 2.7.1.23). Catalysed by NAD+ kinase: HYN59_06660.
- NAD+ <=> Nicotinamide. NAD+ + Histone N6-acetyl-L-lysine + H2O <=> Nicotinamide + Histone-L-lysine + O-Acetyl-ADP-ribose + H+ (R10633, EC 2.3.1.286). Catalysed by NAD-dependent protein deacetylase/lipoamidase: HYN59_12540.
- NAD+ <=> Nicotinamide. NAD+ + Protein N6-acetyl-L-lysine + H2O <=> Nicotinamide + Protein lysine + O-Acetyl-ADP-ribose + H+ (R10634, EC 2.3.1.286). Catalysed by NAD-dependent protein deacetylase/lipoamidase: HYN59_12540.
- dGDP <=> dGTP. dGTP + Pyruvate <=> dGDP + Phosphoenolpyruvate (R01858, EC 2.7.1.40). Catalysed by pyruvate kinase: pyk.
- dGDP <=> dGMP. ATP + dGMP <=> ADP + dGDP (R02090, EC 2.7.4.8). Catalysed by guanylate kinase: HYN59_05355.
- dCDP <=> dCMP. ATP + dCMP <=> ADP + dCDP (R01665, EC 2.7.4.25). Catalysed by CMP/dCMP kinase: HYN59_12250.
- 4-Methyl-2-oxopentanoate <=> L-Leucine. L-Leucine + H2O + NAD+ <=> 4-Methyl-2-oxopentanoate + Ammonia + NADH + H+ (R01088, EC 1.4.1.9). Catalysed by leucine dehydrogenase: HYN59_13845.
- Links Enzyme N6-(lipoyl)lysine + 4-Methyl-2-oxopentanoate and [Dihydrolipoyllysine-residue (2-methylpropanoyl)transferase] S-(3-methylbutanoyl)dihydrolipoyllysine. 4-Methyl-2-oxopentanoate + Enzyme N6-(lipoyl)lysine <=> [Dihydrolipoyllysine-residue (2-methylpropanoyl)transferase] S-(3-methylbutanoyl)dihydrolipoyllysine + CO2 (R01702, EC 1.2.4.4). Catalysed by 2-oxoisovalerate dehydrogenase E1 component: HYN59_13520.
- 1,4-beta-D-Mannan <=> D-Mannose. 1,4-beta-D-Mannan + (n-1) H2O <=> n D-Mannose (R01332, EC 3.2.1.78). Catalysed by mannan endo-1,4-beta-mannosidase: HYN59_00880, HYN59_00900; mannan endo-1,4-beta-mannosidase: HYN59_00875.
- L-Alanine <=> Pyruvate. L-Alanine + NAD+ + H2O <=> Pyruvate + Ammonia + NADH + H+ (R00396, EC 1.4.1.1). Catalysed by alanine dehydrogenase: ald (HYN59_06410), HYN59_12110.
- Pyridoxal phosphate <=> Pyridoxamine phosphate. Pyridoxamine phosphate + H2O + Oxygen <=> Pyridoxal phosphate + Ammonia + Hydrogen peroxide (R00277, EC 1.4.3.5). Catalysed by pyridoxamine 5'-phosphate oxidase: pdxH.
- D-Gluconic acid <=> D-Glucono-1,5-lactone. D-Glucono-1,5-lactone + H2O <=> D-Gluconic acid (R01519, EC 3.1.1.17). Catalysed by gluconolactonase: HYN59_00325.
- D-Glucono-1,5-lactone <=> beta-D-Glucose. beta-D-Glucose + NAD+ <=> D-Glucono-1,5-lactone + NADH + H+ (R01520, EC 1.1.1.47). Catalysed by glucose 1-dehydrogenase: HYN59_06185.
- D-Glucono-1,5-lactone <=> beta-D-Glucose. beta-D-Glucose + NADP+ <=> D-Glucono-1,5-lactone + NADPH + H+ (R01521, EC 1.1.1.47). Catalysed by glucose 1-dehydrogenase: HYN59_06185.
- O-Phospho-L-serine <=> L-Cysteine. O-Phospho-L-serine + Hydrogen sulfide <=> L-Cysteine + Orthophosphate (R07274, EC 2.5.1.47). Catalysed by cysteine synthase: cysK.
- dTTP <=> dTMP. dTTP + H2O <=> dTMP + Diphosphate (R11323, EC 3.6.1.-). Catalysed by nucleoside triphosphate pyrophosphatase: maf.
- Thymidine <=> dTMP. dTMP + H2O <=> Thymidine + Orthophosphate (R01569, EC 3.1.3.5). Catalysed by 5'-nucleotidase: HYN59_11125; 5'/3'-nucleotidase: HYN59_07400.
- 7,8-Diaminononanoate <=> 8-Amino-7-(carboxyamino)nonanoate. 7,8-Diaminononanoate + CO2 <=> 8-Amino-7-(carboxyamino)nonanoate (R12933, EC 6.3.3.3). Catalysed by dethiobiotin synthetase: bioD.
- 3-Hydroxypimeloyl-CoA <=> 3-Oxopimeloyl-CoA. 3-Hydroxypimeloyl-CoA + NAD+ <=> 3-Oxopimeloyl-CoA + NADH + H+ (R05305, EC 1.1.1.35). Catalysed by 3-hydroxyacyl-CoA dehydrogenase: HYN59_10680.
- 3-Oxopimeloyl-CoA <=> Glutaryl-CoA. 3-Oxopimeloyl-CoA + CoA <=> Glutaryl-CoA + Acetyl-CoA (R05586, EC 2.3.1.16). Catalysed by acetyl-CoA acyltransferase: HYN59_10670.
- Biotin <=> Biotinyl-5'-AMP. ATP + Biotin <=> Diphosphate + Biotinyl-5'-AMP (R01074, EC 6.3.4.15). Catalysed by BirA family transcriptional regulator, biotin operon repressor / biotin---[acetyl-CoA-carboxylase] ligase: HYN59_16985.
- Biotinyl-5'-AMP <=> Holo-[carboxylase]. Biotinyl-5'-AMP + Apo-[carboxylase] <=> AMP + Holo-[carboxylase] (R05145, EC 6.3.4.15). Catalysed by BirA family transcriptional regulator, biotin operon repressor / biotin---[acetyl-CoA-carboxylase] ligase: HYN59_16985.
- HCO3- <=> CO2. HCO3- + H+ <=> CO2 + H2O (R10092, EC 4.2.1.1). Catalysed by carbonic anhydrase: HYN59_09000, HYN59_11020.
- ADP-glucose <=> alpha-Maltose 1-phosphate. ADP-glucose + D-Glucose 1-phosphate <=> ADP + alpha-Maltose 1-phosphate (R11530, EC 2.4.1.342). Catalysed by alpha-maltose-1-phosphate synthase: HYN59_02930.
- alpha-Maltose 1-phosphate <=> Amylose. alpha-Maltose 1-phosphate + Amylose(n) <=> Orthophosphate + Amylose(n+2) (R09994, EC 2.4.99.16). Catalysed by starch synthase (maltosyl-transferring): HYN59_12200.
- Starch <=> alpha-D-Glucose. Starch + H2O <=> D-Glucose + Starch (R01790, EC 3.2.1.3). Catalysed by glucan 1,4-alpha-glucosidase: HYN59_05835, HYN59_16005.
- Starch <=> Dextrin. Starch <=> Dextrin + Maltose (R02112, EC 3.2.1.1). Catalysed by alpha-amylase: HYN59_06450, HYN59_06500, HYN59_09050.
- Maltodextrin <=> Maltose. Maltodextrin + H2O <=> Maltose (R11262, EC 3.2.1.1). Catalysed by alpha-amylase: HYN59_06450, HYN59_06500, HYN59_09050.
- Maltose <=> D-Glucose. Maltose + H2O <=> 2 D-Glucose (R00028, EC 3.2.1.20). Catalysed by alpha-glucosidase: HYN59_12215.
- Maltose <=> D-Glucose. Maltose + Orthophosphate <=> D-Glucose + beta-D-Glucose 1-phosphate (R01555, EC 2.4.1.8). Catalysed by maltose phosphorylase: HYN59_06490.
- Maltose <=> alpha-Maltose 1-phosphate. ATP + Maltose <=> ADP + alpha-Maltose 1-phosphate (R09945, EC 2.7.1.175). Catalysed by maltokinase: HYN59_12205.
- Tetrahydrobiopterin <=> 4a-Hydroxytetrahydrobiopterin. L-Phenylalanine + Tetrahydrobiopterin + Oxygen <=> L-Tyrosine + 4a-Hydroxytetrahydrobiopterin (R07211, EC 1.14.16.1). Catalysed by phenylalanine-4-hydroxylase: HYN59_08115.
- Tetrahydrobiopterin <=> 7,8-Dihydrobiopterin. Tetrahydrobiopterin + NADP+ <=> 7,8-Dihydrobiopterin + NADPH + H+ (R11765, EC 1.5.1.3). Catalysed by dihydrofolate reductase: HYN59_07520.
- Naringenin <=> Naringenin 7-O-beta-D-glucoside. Naringenin 7-O-beta-D-glucoside + H2O <=> Naringenin + beta-D-Glucose (R13081, EC 3.2.1.21). Catalysed by beta-glucosidase: HYN59_08495, HYN59_11880, HYN59_16025, HYN59_16630; beta-glucosidase: HYN59_05795.
- (S)-4-Hydroxymandelonitrile <=> Dhurrin. Dhurrin + H2O <=> (S)-4-Hydroxymandelonitrile + beta-D-Glucose (R10035, EC 3.2.1.21). Catalysed by beta-glucosidase: HYN59_08495, HYN59_11880, HYN59_16025, HYN59_16630; beta-glucosidase: HYN59_05795.
- N-Acylsphingosine <=> Glucosylceramide. Glucosylceramide + H2O <=> D-Glucose + N-Acylsphingosine (R01498, EC 3.2.1.45). Catalysed by glucosylceramidase: HYN59_03610, HYN59_05900, HYN59_11710.
- Propanoate <=> Propanoyl-CoA. ATP + Propanoate + CoA <=> AMP + Diphosphate + Propanoyl-CoA (R00925, EC 6.2.1.1). Catalysed by acetyl-CoA synthetase: acs.
- D-Tagatose 6-phosphate <=> D-Tagatose 1,6-bisphosphate. D-Tagatose 6-phosphate + ATP <=> D-Tagatose 1,6-bisphosphate + ADP (R03236, EC 2.7.1.11). Catalysed by 6-phosphofructokinase 1: pfkA; 6-phosphofructokinase 2: HYN59_00500.
- D-Tagatose 6-phosphate <=> D-Tagatose 1,6-bisphosphate. CTP + D-Tagatose 6-phosphate <=> CDP + D-Tagatose 1,6-bisphosphate (R03237, EC 2.7.1.11). Catalysed by 6-phosphofructokinase 1: pfkA; 6-phosphofructokinase 2: HYN59_00500.
- D-Tagatose 6-phosphate <=> D-Tagatose 1,6-bisphosphate. UTP + D-Tagatose 6-phosphate <=> UDP + D-Tagatose 1,6-bisphosphate (R03238, EC 2.7.1.11). Catalysed by 6-phosphofructokinase 1: pfkA; 6-phosphofructokinase 2: HYN59_00500.
- D-Tagatose 6-phosphate <=> D-Tagatose 1,6-bisphosphate. ITP + D-Tagatose 6-phosphate <=> IDP + D-Tagatose 1,6-bisphosphate (R03239, EC 2.7.1.11). Catalysed by 6-phosphofructokinase 1: pfkA; 6-phosphofructokinase 2: HYN59_00500.
- Agmatine <=> N-Carbamoylputrescine. Agmatine + H2O <=> N-Carbamoylputrescine + Ammonia (R01416, EC 3.5.3.12). Catalysed by agmatine deiminase: HYN59_15655.
- N-Carbamoylputrescine <=> Putrescine. N-Carbamoylputrescine + H2O <=> Putrescine + CO2 + Ammonia (R01152, EC 3.5.1.53). Catalysed by N-carbamoylputrescine amidase: HYN59_15650.
- Putrescine <=> N-Acetylputrescine. Acetyl-CoA + Putrescine <=> CoA + N-Acetylputrescine (R01154, EC 2.3.1.57). Catalysed by diamine N-acetyltransferase: HYN59_00040.
- L-Glutamate 5-semialdehyde <=> L-Glutamate. L-Glutamate 5-semialdehyde + NAD+ + H2O <=> L-Glutamate + NADH + H+ (R00245, EC 1.2.1.88). Catalysed by 1-pyrroline-5-carboxylate dehydrogenase: pruA.
- 3'-Phosphoadenylyl sulfate <=> Adenylyl sulfate. 3'-Phosphoadenylyl sulfate + H2O <=> Adenylyl sulfate + Orthophosphate (R00508, EC 3.1.3.7). Catalysed by 3'(2'), 5'-bisphosphate nucleotidase: cysQ (HYN59_08275); bifunctional oligoribonuclease and PAP phosphatase NrnA: HYN59_10845.
- UDP-L-arabinose <=> UDP-L-arabinofuranose (R09009, EC 5.4.99.9). Catalysed by UDP-galactopyranose mutase: glf.
- Raffinose <=> Sucrose. Raffinose + H2O <=> D-Galactose + Sucrose (R01103, EC 3.2.1.22). Catalysed by alpha-galactosidase: HYN59_00925.
- Raffinose <=> Melibiose. Raffinose + H2O <=> Melibiose + D-Fructose (R02410, EC 3.2.1.26). Catalysed by beta-fructofuranosidase: HYN59_15060.
- Melibiose <=> D-Glucose. Melibiose + H2O <=> D-Galactose + D-Glucose (R01101, EC 3.2.1.22). Catalysed by alpha-galactosidase: HYN59_00925.
- Stachyose <=> D-Gal alpha 1->6D-Gal alpha 1->6D-Glucose. Stachyose + H2O <=> D-Gal alpha 1->6D-Gal alpha 1->6D-Glucose + D-Fructose (R03635, EC 3.2.1.26). Catalysed by beta-fructofuranosidase: HYN59_15060.
- D-Gal alpha 1->6D-Gal alpha 1->6D-Glucose <=> D-Galactose. D-Gal alpha 1->6D-Gal alpha 1->6D-Glucose + H2O <=> D-Galactose + Melibiose (R05549, EC 3.2.1.22). Catalysed by alpha-galactosidase: HYN59_00925.
- Raffinose <=> Stachyose. Stachyose + H2O <=> Raffinose + D-Galactose (R03634, EC 3.2.1.22). Catalysed by alpha-galactosidase: HYN59_00925.
- sn-Glycerol 3-phosphate <=> Glycerone phosphate. sn-Glycerol 3-phosphate + NAD+ <=> Glycerone phosphate + NADH + H+ (R00842, EC 1.1.1.94). Catalysed by glycerol-3-phosphate dehydrogenase (NAD(P)+): HYN59_05340.
- sn-Glycerol 3-phosphate <=> Glycerone phosphate. sn-Glycerol 3-phosphate + NADP+ <=> Glycerone phosphate + NADPH + H+ (R00844, EC 1.1.1.94). Catalysed by glycerol-3-phosphate dehydrogenase (NAD(P)+): HYN59_05340.
- 1,2-Diacyl-sn-glycerol <=> Phosphatidate. ATP + 1,2-Diacyl-sn-glycerol <=> ADP + Phosphatidate (R02240, EC 2.7.1.107). Catalysed by diacylglycerol kinase (ATP): HYN59_12040; diacylglycerol kinase (ATP): HYN59_01855, HYN59_08075.
- N-Acetyl-D-glucosamine 6-phosphate <=> N-Acetylmuramic acid 6-phosphate. (R)-Lactate + N-Acetyl-D-glucosamine 6-phosphate <=> N-Acetylmuramic acid 6-phosphate + H2O (R08555, EC 4.2.1.126). Catalysed by N-acetylmuramic acid 6-phosphate etherase: murQ (HYN59_13355).
- 1-Aminocyclopropane-1-carboxylate <=> 2-Oxobutanoate. 1-Aminocyclopropane-1-carboxylate + H2O <=> 2-Oxobutanoate + Ammonia (R00997, EC 3.5.99.7). Catalysed by 1-aminocyclopropane-1-carboxylate deaminase: HYN59_08615.
- Lactosylceramide <=> Globotriaosylceramide. H2O + Globotriaosylceramide <=> D-Galactose + Lactosylceramide (R05961, EC 3.2.1.22). Catalysed by alpha-galactosidase: HYN59_00925.
- CDP-diacylglycerol <=> Phosphatidylglycerophosphate. CDP-diacylglycerol + sn-Glycerol 3-phosphate <=> CMP + Phosphatidylglycerophosphate (R01801, EC 2.7.8.5). Catalysed by CDP-diacylglycerol---glycerol-3-phosphate 3-phosphatidyltransferase: HYN59_07880.
- D-Glucose 6-phosphate <=> D-Fructose 6-phosphate (R00771, EC 5.3.1.9). Catalysed by glucose-6-phosphate isomerase: HYN59_03810.
- Cys-Gly <=> Glycine + L-Cysteine. Cys-Gly + H2O <=> L-Cysteine + Glycine (R00899, EC 3.4.11.2, 3.4.13.-). Catalysed by aminopeptidase N: HYN59_11300; dipeptidase D: HYN59_16795.
- R-S-Cysteinylglycine <=> S-Substituted L-cysteine. R-S-Cysteinylglycine + H2O <=> S-Substituted L-cysteine + Glycine (R04951, EC 3.4.11.2, 3.4.13.-). Catalysed by aminopeptidase N: HYN59_11300; dipeptidase D: HYN59_16795.
- Glutathione disulfide <=> Glutathione. Hydrogen peroxide + 2 Glutathione <=> Glutathione disulfide + 2 H2O (R00274, EC 1.11.1.9). Catalysed by glutathione peroxidase: HYN59_11865.
- L-Asparagine <=> L-Aspartate. L-Asparagine + H2O <=> L-Aspartate + Ammonia (R00485, EC 3.5.1.1). Catalysed by L-asparaginase: HYN59_02835; L-asparaginase / beta-aspartyl-peptidase: HYN59_16940.
- Nitrile <=> Ammonia. Nitrile + 2 H2O <=> Carboxylate + Ammonia (R00540, EC 3.5.5.1). Catalysed by nitrilase: HYN59_11910.
- L-Asparagine <=> L-Aspartate. ATP + L-Aspartate + L-Glutamine + H2O <=> AMP + Diphosphate + L-Asparagine + L-Glutamate (R00578, EC 6.3.5.4). Catalysed by asparagine synthase (glutamine-hydrolysing): HYN59_17110.
- ITP <=> IMP. ITP + H2O <=> IMP + Diphosphate (R00720, EC 3.6.1.66). Catalysed by XTP/dITP diphosphohydrolase: HYN59_12575.
- ITP <=> IDP. ATP + IDP <=> ADP + ITP (R00722, EC 2.7.4.6). Catalysed by nucleoside-diphosphate kinase: HYN59_17785.
- Ethanol <=> Acetaldehyde. Ethanol + NADP+ <=> Acetaldehyde + NADPH + H+ (R00746, EC 1.1.1.2). Catalysed by alcohol dehydrogenase (NADP+): HYN59_01310, HYN59_10410.
- D-Sorbitol <=> D-Fructose. D-Sorbitol + NAD+ <=> D-Fructose + NADH + H+ (R00875, EC 1.1.1.14). Catalysed by L-iditol 2-dehydrogenase: HYN59_03260.
- Dolichyl phosphate D-mannose <=> GDP-mannose + Dolichyl phosphate. GDP-mannose + Dolichyl phosphate <=> GDP + Dolichyl phosphate D-mannose (R01009, EC 2.4.1.83). Catalysed by dolichol-phosphate mannosyltransferase: HYN59_02570.
- 2-Oxosuccinamate <=> Oxaloacetate. 2-Oxosuccinamate + H2O <=> Oxaloacetate + Ammonia (R00348, EC 3.5.1.3). Catalysed by omega-amidase: HYN59_03600.
- 1,4-beta-D-Xylan <=> D-Xylose. D-Xylose + 1,4-beta-D-Xylan <=> 1,4-beta-D-Xylan + H2O (R01433, EC 3.2.1.37). Catalysed by xylan 1,4-beta-xylosidase: HYN59_16000.
- Cob(I)alamin <=> Cobamide coenzyme. ATP + Cob(I)alamin <=> Triphosphate + Cobamide coenzyme (R01492, EC 2.5.1.17). Catalysed by cob(I)alamin adenosyltransferase: HYN59_09290.
- Deoxycytidine <=> dCMP. dCMP + H2O <=> Deoxycytidine + Orthophosphate (R01664, EC 3.1.3.5). Catalysed by 5'-nucleotidase: HYN59_11125; 5'/3'-nucleotidase: HYN59_07400.
- Deoxycytidine <=> dCMP. ATP + Deoxycytidine <=> ADP + dCMP (R01666, EC 2.7.1.74). Catalysed by deoxyadenosine/deoxycytidine kinase: HYN59_07585.
- Pyridoxal <=> Pyridoxamine. Pyridoxamine + H2O + Oxygen <=> Pyridoxal + Ammonia + Hydrogen peroxide (R01710, EC 1.4.3.5). Catalysed by pyridoxamine 5'-phosphate oxidase: pdxH.
- Pyridoxal <=> Pyridoxine. Pyridoxine + Oxygen <=> Pyridoxal + Hydrogen peroxide (R01711, EC 1.4.3.5). Catalysed by pyridoxamine 5'-phosphate oxidase: pdxH.
- (R)-S-Lactoylglutathione <=> (R)-Lactate. (R)-S-Lactoylglutathione + H2O <=> Glutathione + (R)-Lactate (R01736, EC 3.1.2.6). Catalysed by hydroxyacylglutathione hydrolase: HYN59_15880.
- Nicotinamide-beta-riboside <=> Nicotinamide. Nicotinamide-beta-riboside + Orthophosphate <=> Nicotinamide + alpha-D-Ribose 1-phosphate (R02294, EC 2.4.2.1). Catalysed by purine-nucleoside phosphorylase: HYN59_00265.
- Nicotinamide-beta-riboside <=> Nicotinamide D-ribonucleotide. Nicotinamide D-ribonucleotide + H2O <=> Nicotinamide-beta-riboside + Orthophosphate (R02323, EC 3.1.3.5). Catalysed by 5'-nucleotidase: HYN59_11125; 5'/3'-nucleotidase: HYN59_07400.
- Nicotinamide D-ribonucleotide <=> NAD+. ATP + Nicotinamide D-ribonucleotide <=> Diphosphate + NAD+ (R00137, EC 2.7.7.1, 2.7.7.18). Catalysed by nicotinate-nucleotide adenylyltransferase: HYN59_05350; HTH-type transcriptional regulator, transcriptional repressor of NAD biosynthesis genes: HYN59_07380.
- Nicotinamide D-ribonucleotide <=> Nicotinamide. Nicotinamide D-ribonucleotide + Diphosphate <=> Nicotinamide + 5-Phospho-alpha-D-ribose 1-diphosphate (R01271, EC 2.4.2.12). Catalysed by nicotinamide phosphoribosyltransferase: HYN59_06550.
- Nicotinamide D-ribonucleotide <=> Nicotinate D-ribonucleotide. Nicotinamide D-ribonucleotide + H2O <=> Nicotinate D-ribonucleotide + Ammonia (R02322, EC 3.5.1.42). Catalysed by nicotinamide-nucleotide amidase: HYN59_16325.
- Nicotinamide-beta-riboside <=> Nicotinamide D-ribonucleotide. ATP + Nicotinamide-beta-riboside <=> ADP + Nicotinamide D-ribonucleotide (R02324, EC 2.7.1.22). Catalysed by HTH-type transcriptional regulator, transcriptional repressor of NAD biosynthesis genes: HYN59_07380.
- Deoxycytidine <=> Deoxyuridine. Deoxycytidine + H2O <=> Deoxyuridine + Ammonia (R02485, EC 3.5.4.5). Catalysed by cytidine deaminase: cdd.
- Deoxyuridine <=> dUMP. dUMP + H2O <=> Deoxyuridine + Orthophosphate (R02102, EC 3.1.3.5). Catalysed by 5'-nucleotidase: HYN59_11125; 5'/3'-nucleotidase: HYN59_07400.
- Deoxyuridine <=> Uracil. Deoxyuridine + Orthophosphate <=> Uracil + 2-Deoxy-D-ribose 1-phosphate (R02484, EC 2.4.2.3, 2.4.2.1). Catalysed by uridine phosphorylase: HYN59_12490; purine-nucleoside phosphorylase: HYN59_00265.
- beta-D-Fructose 6-phosphate <=> alpha-D-Glucose 6-phosphate. alpha-D-Glucose 6-phosphate <=> beta-D-Fructose 6-phosphate (R02740, EC 5.3.1.9). Catalysed by glucose-6-phosphate isomerase: HYN59_03810.
- 2-Deoxy-D-ribose 5-phosphate <=> D-Glyceraldehyde 3-phosphate. 2-Deoxy-D-ribose 5-phosphate <=> D-Glyceraldehyde 3-phosphate + Acetaldehyde (R01066, EC 4.1.2.4). Catalysed by deoxyribose-phosphate aldolase: deoC (HYN59_02060).
- 3-Oxoacyl-[acyl-carrier protein] <=> (3R)-3-Hydroxyacyl-[acyl-carrier protein]. (3R)-3-Hydroxyacyl-[acyl-carrier protein] + NADP+ <=> 3-Oxoacyl-[acyl-carrier protein] + NADPH + H+ (R02767, EC 1.1.1.100). Catalysed by 3-oxoacyl-[acyl-carrier protein] reductase: fabG, HYN59_17365.
- (3R)-3-Hydroxyacyl-[acyl-carrier protein] <=> trans-2,3-Dehydroacyl-[acyl-carrier protein]. (3R)-3-Hydroxyacyl-[acyl-carrier protein] <=> trans-2,3-Dehydroacyl-[acyl-carrier protein] + H2O (R10208, EC 4.2.1.59). Catalysed by 3-hydroxyacyl-[acyl-carrier-protein] dehydratase: HYN59_13320; UDP-3-O-[3-hydroxymyristoyl] N-acetylglucosamine deacetylase / 3-hydroxyacyl-[acyl-carrier-protein] dehydratase: HYN59_12315.
- UDP-N-acetylmuramoyl-L-alanine <=> UDP-N-acetylmuramoyl-L-alanyl-D-glutamate. ATP + UDP-N-acetylmuramoyl-L-alanine + D-Glutamate <=> ADP + Orthophosphate + UDP-N-acetylmuramoyl-L-alanyl-D-glutamate (R02783, EC 6.3.2.9). Catalysed by UDP-N-acetylmuramoylalanine--D-glutamate ligase: HYN59_01920.
- UDP-N-acetylmuramoyl-L-alanyl-gamma-D-glutamyl-L-lysine <=> UDPMurNAc(oyl-L-Ala-D-gamma-Glu-L-Lys-D-Ala-D-Ala). ATP + UDP-N-acetylmuramoyl-L-alanyl-gamma-D-glutamyl-L-lysine + D-Alanyl-D-alanine <=> ADP + Orthophosphate + UDPMurNAc(oyl-L-Ala-D-gamma-Glu-L-Lys-D-Ala-D-Ala) (R04573, EC 6.3.2.10). Catalysed by UDP-N-acetylmuramoyl-tripeptide--D-alanyl-D-alanine ligase: HYN59_01630.
- UDPMurNAc(oyl-L-Ala-D-gamma-Glu-L-Lys-D-Ala-D-Ala) <=> MurAc(oyl-L-Ala-D-gamma-Glu-L-Lys-D-Ala-D-Ala)-diphospho-undecaprenol. UDPMurNAc(oyl-L-Ala-D-gamma-Glu-L-Lys-D-Ala-D-Ala) + di-trans,poly-cis-Undecaprenyl phosphate <=> UMP + MurAc(oyl-L-Ala-D-gamma-Glu-L-Lys-D-Ala-D-Ala)-diphospho-undecaprenol (R05629, EC 2.7.8.13). Catalysed by phospho-N-acetylmuramoyl-pentapeptide-transferase: HYN59_01925.
- MurAc(oyl-L-Ala-D-gamma-Glu-L-Lys-D-Ala-D-Ala)-diphospho-undecaprenol <=> Undecaprenyl-diphospho-N-acetylmuramoyl-(N-acetylglucosamine)-L-alanyl-gamma-D-glutamyl-L-lysyl-D-alanyl-D-alanine. MurAc(oyl-L-Ala-D-gamma-Glu-L-Lys-D-Ala-D-Ala)-diphospho-undecaprenol + UDP-N-acetyl-alpha-D-glucosamine <=> Undecaprenyl-diphospho-N-acetylmuramoyl-(N-acetylglucosamine)-L-alanyl-gamma-D-glutamyl-L-lysyl-D-alanyl-D-alanine + UDP (R05662, EC 2.4.1.227). Catalysed by UDP-N-acetylglucosamine--N-acetylmuramyl-(pentapeptide) pyrophosphoryl-undecaprenol N-acetylglucosamine transferase: murG.
- XTP <=> Xanthosine 5'-phosphate. XTP + H2O <=> Xanthosine 5'-phosphate + Diphosphate (R02720, EC 3.6.1.66). Catalysed by XTP/dITP diphosphohydrolase: HYN59_12575.
- Pantetheine <=> Pantetheine 4'-phosphate. ATP + Pantetheine <=> ADP + Pantetheine 4'-phosphate (R02971, EC 2.7.1.33). Catalysed by type III pantothenate kinase: HYN59_07295.
- UDP-N-acetylmuramoyl-L-alanine <=> UDP-N-acetylmuramate. ATP + UDP-N-acetylmuramate + L-Alanine <=> ADP + Orthophosphate + UDP-N-acetylmuramoyl-L-alanine (R03193, EC 6.3.2.8). Catalysed by UDP-N-acetylmuramate--alanine ligase: HYN59_01905.
- 3'-AMP <=> Adenosine. 3'-AMP + H2O <=> Adenosine + Orthophosphate (R01562, EC 3.1.3.6). Catalysed by 5'/3'-nucleotidase: HYN59_07400.
- 3'-UMP <=> Uridine. 3'-UMP + H2O <=> Uridine + Orthophosphate (R01877, EC 3.1.3.6). Catalysed by 5'/3'-nucleotidase: HYN59_07400.
- Carbamate <=> Carbamoyl phosphate. ATP + Carbamate <=> ADP + Carbamoyl phosphate (R01395, EC 6.3.5.5). Catalysed by carbamoyl-phosphate synthase large subunit: HYN59_09360; carbamoyl-phosphate synthase small subunit: HYN59_01070.
- D-Allose 6-phosphate <=> D-Allulose 6-phosphate (R09030, EC 5.3.1.6). Catalysed by ribose 5-phosphate isomerase B: rpiB.
- L-Selenocysteine <=> L-Alanine + Hydrogen selenide. L-Selenocysteine + Reduced acceptor <=> Hydrogen selenide + L-Alanine + Acceptor (R03599, EC 4.4.1.16). Catalysed by cysteine desulfurase / selenocysteine lyase: HYN59_04255.
- Glutaminyl-tRNA <=> L-Glutamine. ATP + L-Glutamine + tRNA(Gln) <=> AMP + Diphosphate + Glutaminyl-tRNA (R03652, EC 6.1.1.18). Catalysed by glutaminyl-tRNA synthetase: HYN59_04500.
- 3'-CMP <=> Cytidine. 3'-CMP + H2O <=> Cytidine + Orthophosphate (R02370, EC 3.1.3.6). Catalysed by 5'/3'-nucleotidase: HYN59_07400.
- alpha-D-Galactosyl-(1->4)-beta-D-galactosyl-(1->4)-beta-D-glucosyl-(1<->1)-ceramide <=> Lactosylceramide. alpha-D-Galactosyl-(1->4)-beta-D-galactosyl-(1->4)-beta-D-glucosyl-(1<->1)-ceramide + H2O <=> D-Galactose + Lactosylceramide (R03618, EC 3.2.1.22). Catalysed by alpha-galactosidase: HYN59_00925.
- Se-Methyl-L-selenocysteine <=> Methaneselenol. Se-Methyl-L-selenocysteine + H2O <=> Pyruvate + Ammonia + Methaneselenol (R09366, EC 4.4.1.1). Catalysed by cystathionine gamma-lyase: HYN59_05385.
- Selenohomocysteine <=> L-Selenomethionine. Selenohomocysteine + 5-Methyltetrahydropteroyltri-L-glutamate <=> L-Selenomethionine + Tetrahydropteroyltri-L-glutamate (R09365, EC 2.1.1.13). Catalysed by 5-methyltetrahydrofolate--homocysteine methyltransferase: HYN59_07635, metH.
- L-Selenomethionine <=> Methaneselenol. L-Selenomethionine + H2O <=> Methaneselenol + Ammonia + 2-Oxobutanoate (R04770, EC 4.4.1.1, 4.4.1.11). Catalysed by cystathionine gamma-lyase: HYN59_05385; methionine-gamma-lyase: HYN59_13050.
- L-Selenomethionine <=> Selenomethionyl-tRNA(Met). ATP + L-Selenomethionine + tRNA(Met) <=> AMP + Diphosphate + Selenomethionyl-tRNA(Met) (R04773, EC 6.1.1.10). Catalysed by methionyl-tRNA synthetase: HYN59_05275.
- Guanosine 3'-phosphate <=> Guanosine. Guanosine 3'-phosphate + H2O <=> Guanosine + Orthophosphate (R02148, EC 3.1.3.6). Catalysed by 5'/3'-nucleotidase: HYN59_07400.
- Chloroacetic acid <=> Glycolate. Chloroacetic acid + H2O <=> Glycolate + Hydrochloric acid (R05287, EC 3.8.1.2). Catalysed by 2-haloacid dehalogenase: HYN59_01285.
- L-Allothreonine <=> Glycine. L-Allothreonine <=> Glycine + Acetaldehyde (R06171, EC 4.1.2.48). Catalysed by threonine aldolase: HYN59_15760.
- (6Z,9Z,12Z)-Octadecatrienoic acid <=> Linoleate. Linoleate + 2 Reduced ferredoxin + Oxygen + 2 H+ <=> (6Z,9Z,12Z)-Octadecatrienoic acid + 2 Oxidized ferredoxin + 2 H2O (R07063, EC 1.14.19.46). Catalysed by sn-1 linoleoyl-lipid 6-desaturase: HYN59_06915.
- Linamarin <=> Acetone cyanohydrin. Linamarin + H2O <=> Acetone cyanohydrin + beta-D-Glucose (R10040, EC 3.2.1.21). Catalysed by beta-glucosidase: HYN59_08495, HYN59_11880, HYN59_16025, HYN59_16630; beta-glucosidase: HYN59_05795.
- L-Allothreonine <=> L-2-Amino-3-oxobutanoic acid. L-Allothreonine + NADP+ <=> L-2-Amino-3-oxobutanoic acid + NADPH + H+ (R10851, EC 1.1.1.381). Catalysed by 3-hydroxy acid dehydrogenase / malonic semialdehyde reductase: HYN59_04085.
- (S)-2-Aminobutanoate <=> 2-Oxobutanoate. (S)-2-Aminobutanoate + 2-Oxoglutarate <=> 2-Oxobutanoate + L-Glutamate (R10991, EC 2.6.1.42). Catalysed by branched-chain amino acid aminotransferase: HYN59_00555, HYN59_10975.
- H. pylori KDO2-lipid IVA <=> Stearoyl-KDO2-lipid IVA. Octadecanoyl-[acyl-carrier protein] + H. pylori KDO2-lipid IVA <=> Stearoyl-KDO2-lipid IVA + Acyl-carrier protein (R12193, EC 2.3.1.-). Catalysed by Kdo2-lipid IVA lauroyltransferase/acyltransferase: HYN59_16570.
- Daidzin <=> Daidzein. Daidzin + H2O <=> Daidzein + beta-D-Glucose (R13051, EC 3.2.1.21). Catalysed by beta-glucosidase: HYN59_08495, HYN59_11880, HYN59_16025, HYN59_16630; beta-glucosidase: HYN59_05795.
- Acyl-[acyl-carrier protein] + Malonyl-[acyl-carrier protein] <=> 3-Oxoacyl-[acyl-carrier protein] + CO2 + Acyl-carrier protein (R02768, EC 2.3.1.179, 2.3.1.41). Catalysed by 3-oxoacyl-[acyl-carrier-protein] synthase I: HYN59_13315; 3-oxoacyl-[acyl-carrier-protein] synthase II: fabF.

## Other genes on the map
- HYN59_15450: cytochrome C oxidase subunit III [K00406]
- HYN59_15455: CcoQ/FixQ family Cbb3-type cytochrome c oxidase assembly chaperone [K00407]
- atpB (HYN59_04770): ATP synthase F0 subunit A [K02108]
- HYN59_04780: F0F1 ATP synthase subunit B [K02109]
- atpE (HYN59_04775): ATP synthase F0 subunit C [K02110]
- HYN59_04790: F0F1 ATP synthase subunit alpha [K02111; EC 7.1.2.2, 7.2.2.1]
- HYN59_05580: F0F1 ATP synthase subunit beta [K02112; EC 7.1.2.2, 7.2.2.1]
- atpH (HYN59_04785): ATP synthase F1 subunit delta [K02113]
- HYN59_05585: hypothetical protein [K02114]
- atpG (HYN59_04795): ATP synthase F1 subunit gamma [K02115]
- HYN59_02120: cytochrome c oxidase subunit I [K02274; EC 7.1.1.9]
- HYN59_02125: cytochrome C oxidase subunit II [K02275; EC 7.1.1.9]
- HYN59_02045: cytochrome oxidase subunit III [K02276; EC 7.1.1.9]
- HYN59_02050: cytochrome oxidase subunit III [K02276; EC 7.1.1.9]
- HYN59_02040: cytochrome C oxidase subunit IV [K02277; EC 7.1.1.9]
- HYN59_17485: hypothetical protein [K02843; EC 2.4.99.24]
- HYN59_04675: hypothetical protein [K02847; EC 2.4.99.26]
- HYN59_01935: penicillin-binding protein [K03587; EC 3.4.16.4]
- HYN59_03310: monofunctional biosynthetic peptidoglycan transglycosylase [K03814; EC 2.4.99.28]
- HYN59_13490: FAD-dependent oxidoreductase [K03885; EC 1.6.5.9]
- HYN59_04925: penicillin-binding protein [K05366; EC 2.4.99.28, 3.4.16.4]
- HYN59_13690: penicillin-binding protein 1A [K05366; EC 2.4.99.28, 3.4.16.4]
- pbpC (HYN59_06035): penicillin-binding protein 1C [K05367; EC 2.4.99.28]
- mrdA (HYN59_07425): penicillin-binding protein 2 [K05515; EC 3.4.16.4]
- HYN59_05015: cytochrome C552 [K08738]
- HYN59_15460: cytochrome C oxidase Cbb3 [K15862; EC 7.1.1.9]

The pathway described above: Metabolic pathways - Flavobacterium album
KEGG pathway falb01100

## Modules complete in this genome
- Cysteine biosynthesis, serine => cysteine (M00021)
- C10-C20 isoprenoid biosynthesis, bacteria (M00364)
- De novo purine biosynthesis, PRPP + glutamine => IMP (M00048)
- Guanine ribonucleotide biosynthesis, IMP => GDP,GTP (M00050)
- Cytochrome c oxidase, cbb3-type (M00156)
- Deoxyribonucleotide biosynthesis, ADP/GDP/CDP/UDP => dATP/dGTP/dCTP/dUTP (M00053)
- beta-Oxidation, acyl-CoA synthesis (M00086)
- CMP-KDO biosynthesis, ribulose-5P => CMP-KDO (M00063)
- Cysteine biosynthesis, homocysteine + serine => cysteine (M00338)
- Histidine degradation, histidine => N-formiminoglutamate => glutamate (M00045)
- NADH:quinone oxidoreductase, prokaryotes (M00144)
- Citrate cycle, first carbon oxidation, oxaloacetate => 2-oxoglutarate (M00010)
- Citrate cycle, second carbon oxidation, 2-oxoglutarate => oxaloacetate (M00011)
- Glycolysis, core module involving three-carbon compounds (M00002)
- Gluconeogenesis, oxaloacetate => fructose-6P (M00003)
- PRPP biosynthesis, ribose-5P => PRPP (M00005)
- Pentose phosphate pathway, non-oxidative phase, fructose-6P => ribose-5P (M00007)
- Citrate cycle (TCA cycle, Krebs cycle) (M00009)
- Threonine biosynthesis, aspartate => homoserine => threonine (M00018)
- Coenzyme A biosynthesis, pantothenate => CoA (M00120)
- Heme biosynthesis, plants and bacteria, glutamate => heme (M00121)
- Biotin biosynthesis, pimeloyl-ACP/CoA => biotin (M00123)
- Lycopene biosynthesis, geranylgeranyl-PP => lycopene (M00097)
- Cytochrome c oxidase, prokaryotes (M00155)
- Glycine cleavage system (M00621)
- F-type ATPase, prokaryotes and chloroplasts (M00157)
- Fatty acid biosynthesis, initiation (M00082)
- Fatty acid biosynthesis, elongation (M00083)
- CAM (Crassulacean acid metabolism), dark (M00168)
- Pyruvate oxidation, pyruvate => acetyl-CoA (M00307)
- Phosphatidylcholine (PC) biosynthesis, PE => PC (M00091)
- Phosphatidylethanolamine (PE) biosynthesis, PA => PS => PE (M00093)
- dTDP-L-Rha biosynthesis, Glc-1P => dTDP-L-Rha (M00793)
- Glycogen biosynthesis, glucose-1P => glycogen/starch (M00854)
- Lipoic acid biosynthesis, plants and bacteria, octanoyl-ACP => dihydrolipoyl-E2/H (M00881)
- Proline degradation, proline => glutamate (M00970)
- UDP-GalNAcA biosynthesis, UDP-GlcNAc => UDP-GalNAcA (M01036)
- UDP-GlcA/GalA biosynthesis, UDP-Glc => UDP-GlcA => UDP-GalA (M00999)
- UDP-Galf biosynthesis, UDP-Glc => UDP-Galf (M01004)
- Zeaxanthin biosynthesis, lycopene => beta-carotene => zeaxanthin (M01045)
- GDP-Man biosynthesis, Fru-6P => GDP-Man (M01000)

## Related pathways
- Glycolysis / Gluconeogenesis; Citrate cycle (TCA cycle); Pentose phosphate pathway; Pentose and glucuronate interconversions; Fructose and mannose metabolism; Galactose metabolism; Ascorbate and aldarate metabolism; Fatty acid biosynthesis; Fatty acid degradation; Mycolic acid biosynthesis; Ubiquinone and other terpenoid-quinone biosynthesis; Oxidative phosphorylation; Arginine biosynthesis; Purine metabolism; Pyrimidine metabolism; Alanine, aspartate and glutamate metabolism; Glycine, serine and threonine metabolism; Monobactam biosynthesis; Cysteine and methionine metabolism; Valine, leucine and isoleucine degradation; Valine, leucine and isoleucine biosynthesis; Lysine biosynthesis; Lysine degradation; Arginine and proline metabolism; Histidine metabolism; Tyrosine metabolism; Phenylalanine metabolism; Benzoate degradation; Tryptophan metabolism; Phenylalanine, tyrosine and tryptophan biosynthesis; beta-Alanine metabolism; Selenocompound metabolism; Cyanoamino acid metabolism; D-Amino acid metabolism; Glutathione metabolism; Starch and sucrose metabolism; Amino sugar and nucleotide sugar metabolism; Streptomycin biosynthesis; Polyketide sugar unit biosynthesis; Acarbose and validamycin biosynthesis; Lipopolysaccharide biosynthesis; Biosynthesis of various nucleotide sugars; Exopolysaccharide biosynthesis; Peptidoglycan biosynthesis; Teichoic acid biosynthesis; Glycerolipid metabolism; Glycerophospholipid metabolism; alpha-Linolenic acid metabolism; Sphingolipid metabolism; Pyruvate metabolism; Aminobenzoate degradation; Glyoxylate and dicarboxylate metabolism; Propanoate metabolism; Styrene degradation; Butanoate metabolism; One carbon pool by folate; Methane metabolism; Carbon fixation by Calvin cycle; Other carbon fixation pathways; Thiamine metabolism; Riboflavin metabolism; Vitamin B6 metabolism; Nicotinate and nicotinamide metabolism; Pantothenate and CoA biosynthesis; Biotin metabolism; Lipoic acid metabolism; Folate biosynthesis; Porphyrin metabolism; Terpenoid backbone biosynthesis; Carotenoid biosynthesis; Pinene, camphor and geraniol degradation; Nitrogen metabolism; Sulfur metabolism; Degradation of flavonoids; Steroid degradation; Biosynthesis of various plant secondary metabolites; Biosynthesis of unsaturated fatty acids
